One subsystem of Phenylobacterium-zucineum (paromita98/RECONSTRUCTION-OF-GENOME-SCALE-METABOLIC-MODEL), a genome-scale metabolic model of Phenylobacterium zucineum: 3 reactions and 1 gene.

1. (R)-Lactate:NAD+ oxidoreductase, EC 1.1.1.28
   NAD + D-Lactate <=> Pyruvate + H+ + NADH  (cytosol)

2. L-Alanine:2-oxoglutarate aminotransferase, EC 2.6.1.2
   2-Oxoglutarate + L-Alanine <=> Pyruvate + L-Glutamate  (cytosol)

3. L-Glutamate:NAD+ oxidoreductase (deaminating), EC 1.4.1.3
   H2O + NAD + L-Glutamate <=> H+ + NH3 + NADH + 2-Oxoglutarate  (cytosol)
   Genes: NC_011144_1_3301074_3299749

Subsystem: L-alanine degradation II (to D-lactate)